SRR9220099.asm1 (Gibbons-Lab/2021_microbiome_course_data): Transport of unknown mechanism
Organism: an organism or community that the file does not name
3 reactions and 1 gene.
The model file names no subsystems; reactions are grouped by the subsystem or pathway that their identifiers have in BiGG, VMH, KEGG or MetaCyc, so a group may be only a fragment of its pathway.

- Biotin [cytosol] ⇌ Biotin [extracellular space]. Release of biotin across the basolatral membrane, no gene assigned.
- Isobutanol [cytosol] → Isobutanol [extracellular space]. IBTOLt, no gene assigned.
- Phosphate [cytosol] → Phosphate [extracellular space]. Inorganic phosphate exchange, diffusion, encoded by k141_141_51.